Carbon fixation in photosynthetic organisms - Mycoplasmoides gallisepticum NC95_13295-2-2P
KEGG pathway mgs00710
Organism: Mycoplasmoides gallisepticum NC95_13295-2-2P (Prokaryotes > Bacteria > Mycoplasmatota > Mycoplasmoides)
Projected from a reference pathway through KEGG orthologs, so not all of it need apply to this organism.
Class: Metabolism > Energy metabolism

[Reductive pentose phosphate cycle (Calvin cycle) (module M00165, partly present)]
(1) CO2 + D-Ribulose 1,5-bisphosphate => 3-Phospho-D-glycerate. Reaction R00024. No gene is listed for this step.
(2) 3-Phospho-D-glycerate => 3-Phospho-D-glyceroyl phosphate. ATP + 3-Phospho-D-glycerate <=> ADP + 3-Phospho-D-glyceroyl phosphate (R01512, EC 2.7.2.3). Catalysed by phosphoglycerate kinase: pgk (HFMG95NCA_2360).
(3) 3-Phospho-D-glyceroyl phosphate => D-Glyceraldehyde 3-phosphate. D-Glyceraldehyde 3-phosphate + Orthophosphate + NAD+ <=> 3-Phospho-D-glyceroyl phosphate + NADH + H+ (R01061, EC 1.2.1.12). Catalysed by glyceraldehyde 3-phosphate dehydrogenase (phosphorylating): gapd (HFMG95NCA_2355), HFMG95NCA_4317.
(4) D-Glyceraldehyde 3-phosphate <=> Glycerone phosphate (R01015, EC 5.3.1.1). Catalysed by triosephosphate isomerase (TIM): tpiA (HFMG95NCA_4438).
(5) D-Glyceraldehyde 3-phosphate + Glycerone phosphate => D-Fructose 1,6-bisphosphate. D-Fructose 1,6-bisphosphate <=> Glycerone phosphate + D-Glyceraldehyde 3-phosphate (R01068, EC 4.1.2.13). Catalysed by fructose-bisphosphate aldolase, class II: fba (HFMG95NCA_5037).
(6) D-Fructose 1,6-bisphosphate => D-Fructose 6-phosphate. Reaction R00762. No gene is listed for this step.
(7) D-Fructose 6-phosphate + D-Glyceraldehyde 3-phosphate <=> D-Erythrose 4-phosphate + D-Xylulose 5-phosphate (R01067, EC 2.2.1.1). Catalysed by transketolase: tktA_1 (HFMG95NCA_0201), tktA_2 (HFMG95NCA_4377).
(8) D-Erythrose 4-phosphate + Glycerone phosphate => Sedoheptulose 1,7-bisphosphate. Sedoheptulose 1,7-bisphosphate <=> Glycerone phosphate + D-Erythrose 4-phosphate (R01829, EC 4.1.2.13). Catalysed by fructose-bisphosphate aldolase, class II: fba.
(9) From the product of step 7: D-Erythrose 4-phosphate + D-Fructose 6-phosphate => Sedoheptulose 7-phosphate + D-Glyceraldehyde 3-phosphate. Reaction R08575. No gene is listed for this step.
(10) From the product of step 8: Sedoheptulose 1,7-bisphosphate => Sedoheptulose 7-phosphate. Reaction R01845. No gene is listed for this step.
(11) Sedoheptulose 7-phosphate + D-Glyceraldehyde 3-phosphate <=> D-Ribose 5-phosphate + D-Xylulose 5-phosphate (R01641, EC 2.2.1.1). Catalysed by transketolase: tktA_1, tktA_2.
(12) D-Ribose 5-phosphate <=> D-Ribulose 5-phosphate (R01056, EC 5.3.1.6). Catalysed by ribose 5-phosphate isomerase B: rpiB (HFMG95NCA_1049).
(13) From the product of step 11: D-Xylulose 5-phosphate => D-Ribulose 5-phosphate. D-Ribulose 5-phosphate <=> D-Xylulose 5-phosphate (R01529, EC 5.1.3.1). Catalysed by ribulose-phosphate 3-epimerase: rpe (HFMG95NCA_4879).
(14) D-Ribulose 5-phosphate => D-Ribulose 1,5-bisphosphate. Reaction R01523. No gene is listed for this step.
